Glycerolipid metabolism in an organism or community that the file does not name
Subsystem of Aliivibrio_sp_A23_bc67_testmultiplegenomes (TheMEMOLab/SalmonMicrobialGenomeAtlas_SMGA), a genome-scale metabolic model of an organism or community that the file does not name. It holds 3 reactions and 8 genes.
The model file names no subsystems; reactions are grouped by the subsystem or pathway that their identifiers have in BiGG, VMH, KEGG or MetaCyc, so a group may be only a fragment of its pathway.

1. ATP glycerol 3 phosphotransferase, EC 2.7.1.30
   ATP + Glycerol -> H+ + ADP + Glycerol 3-phosphate  (cytosol)
   Genes: Aliivibrio_sp._A23_bc67__testmultiplegenomes.RAST.CDS.3424

2. Glycerol NAD plus oxidoreductase, EC 1.1.1.-, 1.1.1.1, 1.1.1.21
   NAD+ + Glycerol <-> H+ + NADH + D-Glyceraldehyde  (cytosol)
   Genes: Aliivibrio_sp._A23_bc67__testmultiplegenomes.RAST.CDS.1792 or Aliivibrio_sp._A23_bc67__testmultiplegenomes.RAST.CDS.1898 or Aliivibrio_sp._A23_bc67__testmultiplegenomes.RAST.CDS.3632 or Aliivibrio_sp._A23_bc67__testmultiplegenomes.RAST.CDS.1899 or Aliivibrio_sp._A23_bc67__testmultiplegenomes.RAST.CDS.2098

3. D Glyceraldehyde NAD plus oxidoreductase, EC 1.2.1.3
   H2O + NAD+ + D-Glyceraldehyde -> 2 H+ + NADH + glyc_R  (cytosol)
   Genes: Aliivibrio_sp._A23_bc67__testmultiplegenomes.RAST.CDS.1901 or Aliivibrio_sp._A23_bc67__testmultiplegenomes.RAST.CDS.1126